Methionine and cysteine metabolism in Escherichia coli MP021017 6
Subsystem of AGORA2 Escherichia coli MP021017 6, a genome-scale metabolic model of Escherichia coli MP021017 6, version 2.01. It holds 28 reactions and 37 genes.

1. homoserine O-succinyltransferase (HSST), EC 2.3.1.46
   L-homoserine + Succinyl-CoA -> CoA + O-Succinyl-L-homoserine  (cytosol)
   Genes: 1116062.3.4566.peg

2. O-succinylhomoserine lyase reversible (SHSL1r), EC 4.2.99.9
   L-cysteine + O-Succinyl-L-homoserine <-> L-cystathionine + H+ + Succinate  (cytosol)
   Genes: ECMP0210176_RS22535 or WP_001295694.1

3. cystathionine b-lyase (CYSTL), EC 4.4.1.8
   L-cystathionine + H2O -> L-homocysteine + Ammonium + Pyruvate  (cytosol)
   Genes: 1116062.3.3466_18.peg

4. Cystathionine Beta-Synthase (CYSTS), EC 4.2.1.22
   L-homocysteine + L-serine -> L-cystathionine + H2O  (cytosol)
   Genes: 1116062.3.2717_5.peg or 1116062.3.2724_7.peg

5. Methionine Synthase (METS), EC 2.1.1.13
   5-Methyltetrahydrofolate + L-homocysteine -> H+ + L-methionine + 5,6,7,8-Tetrahydrofolate  (cytosol)
   Genes: 1116062.3.4573.peg

6. Methionine Adenosyltransferase (METAT), EC 2.5.1.6
   ATP + H2O + L-methionine -> S-Adenosyl-L-methionine + phosphate + Diphosphate  (cytosol)
   Genes: ECMP0210176_RS16810

7. Methyltransferase (5MTHCYST), EC 2.1.1.-
   5 Methyltetrahydropteroyltri L glutamate + S-Adenosyl-L-homocysteine + H+ <-> S-Adenosyl-L-methionine + Tetrahydropteroyltri L glutamate  (cytosol)
   Genes: WP_000153967.1 or ECMP0210176_RS21935

8. S-adenosyl-L-methionine:(S)-coclaurine-N-methyltransferase (AMETCMT)
   S-Adenosyl-L-methionine + (S)-Coclaurine <-> S-Adenosyl-L-homocysteine + H+ + (S)-N-Methylcoclaurine  (cytosol)
   Genes: WP_001409682.1 or ECMP0210176_RS08480

9. S-adenosylhomocysteine nucleosidase reversible (AHCYSNS_r), EC 3.2.2.9
   S-Adenosyl-L-homocysteine + H2O <-> Adenine + S-Ribosyl-L-homocysteine  (cytosol)
   Genes: ECMP0210176_RS01320 and ECMP0210176_RS01320

10. S-ribosylhomocysteine cleavage enzyme (RHCCE), EC 4.4.1.21
   S-Ribosyl-L-homocysteine -> 4,5-dihydroxy-2,3-pentanedione + L-homocysteine  (cytosol)
   Genes: ECMP0210176_RS15380 or WP_001130211.1

11. 5 methyltetrahydropteroyltriglutamate homocysteine S methyltransferase (MTHPTGHM), EC 2.1.1.14
   5 Methyltetrahydropteroyltri L glutamate + L-homocysteine -> L-methionine + Tetrahydropteroyltri L glutamate  (cytosol)
   Genes: 1116062.3.4385_18.peg

12. methionine g lyase (METGL), EC 4.4.1.11
   H2O + L-methionine -> 2-Oxobutanoate + Methanethiol + Ammonium  (cytosol)
   Genes: ECMP0210176_RS11345

13. O-succinylhomoserine lyase (elimination), reversible (SHSL4r), EC 4.2.99.9
   H2O + O-Succinyl-L-homoserine <-> 2-Oxobutanoate + H+ + Ammonium + Succinate  (cytosol)
   Genes: ECMP0210176_RS22535 or WP_001295694.1

14. L-methionine methanethiol-lyase (METML)
   L-methionine <-> 2-Aminobut-2-enoate + Methanethiol  (cytosol)
   Genes: ECMP0210176_RS11345

15. L-methionine-S-oxide reductase, reversible (METSOXR1r), EC 1.8.4.13, 1.8.4.14
   L-Methionine Sulfoxide + Reduced thioredoxin <-> H2O + L-methionine + Oxidized thioredoxin  (cytosol)
   Genes: ECMP0210176_RS23970

16. cysteine synthase (Thiosulfate) (CYSS3r), EC 2.5.1.47
   O-Acetyl-L-serine + Reduced thioredoxin + thiosulfate(2-) <-> Acetate + L-cysteine + H+ + Sulfite + Oxidized thioredoxin  (cytosol)
   Genes: ECMP0210176_RS13695

17. Cysteine Desulfhydrase (CYSDS), EC 4.4.1.1
   L-cysteine + H2O -> Hydrogen sulfide + Ammonium + Pyruvate  (cytosol)
   Genes: ECMP0210176_RS17430 or WP_001411264.1

18. cysteine synthase (CYSS), EC 2.5.1.47
   O-Acetyl-L-serine + Hydrogen sulfide -> Acetate + L-cysteine + H+  (cytosol)
   Genes: 1116062.3.2717_5.peg or 1116062.3.2724_7.peg

19. O-Acetyl-L-homoserine succinate-lyase (adding cysteine) (METB1), EC 2.5.1.48
   O-Acetyl-L-homoserine + L-cysteine -> Acetate + L-cystathionine + H+  (cytosol)
   Genes: 1116062.3.4504.peg

20. 3-sulfolactate bisulfite-lyase (SLBSL)
   3-Sulfolactate <-> H+ + Pyruvate + Sulfite  (cytosol)
   Genes: WP_001237796.1 or ECMP0210176_RS09455

21. 3-Mercaptopyruvate:Cyanide Sulfurtransferase (HMR_6515), EC 2.8.1.2
   3-mercaptopyruvate + Sulfite -> Pyruvate + thiosulfate(2-)  (cytosol)
   Genes: ECMP0210176_RS04310 or WP_000951213.1

22. S-adenosyl-L-methionine:S-adenosyl-L-methionine 3-amino-3-carboxypropyltransferase (AMTH3A3CPT)
   3 S-Adenosyl-L-methionine <-> 3 5-Methylthioadenosine + 4 H+ + Nicotianamine  (cytosol)
   Genes: ECMP0210176_RS13695

23. 3-Mercaptolactate:NAD+ Oxidoreductase (MCLOR), EC 1.1.1.27
   3-Mercaptolactate + NAD+ <-> H+ + 3-mercaptopyruvate + NADH  (cytosol)
   Genes: ECMP0210176_RS20550

24. 3-Mercaptopyruvate Sulfurtransferase (MCPST), EC 2.8.1.2
   hydrogen cyanide + 3-mercaptopyruvate -> H+ + Pyruvate + thiocyanate  (cytosol)
   Genes: WP_000951213.1 or ECMP0210176_RS04310

25. RE3009C
   Phosphoadenosine phosphosulfate + Reduced thioredoxin -> 2 H+ + adenosine 3,5-bismonophosphate(4-) + Sulfite + Oxidized thioredoxin  (cytosol)
   Genes: (ECMP0210176_RS15820 and unknown gene) or (WP_000213028.1 or WP_000526505.1)

26. Serine acetyltransferase (EC 2.3.1.30) (SERATi)
   Acetyl-CoA + L-serine -> O-Acetyl-L-serine + CoA  (cytosol)
   Genes: 1116062.3.387_4.peg or 1116062.3.4111_1.peg

27. 2-keto-4-methylthiobutyrate transamination (UNK3), EC 2.6.1.5, 2.6.1.57
   2-keto-4-methylthiobutyrate + L-glutamate -> 2-Oxoglutarate + L-methionine  (cytosol)
   Genes: ECMP0210176_RS03095

28. L-Serine Ammonia-Lyase Ec:4.3.1.17 (r0060)
   L-serine -> Ammonium + Pyruvate  (cytosol)
   Genes: WP_000624298.1 or ((ECMP0210176_RS17965 or ECMP0210176_RS10575 or ECMP0210176_RS16015) and (ECMP0210176_RS16015 or ECMP0210176_RS17965 or ECMP0210176_RS10575))

Genes: WP_000153967.1, ECMP0210176_RS21935, ECMP0210176_RS01320, WP_001409682.1, ECMP0210176_RS08480, ECMP0210176_RS13695, ECMP0210176_RS17430, WP_001411264.1, 1116062.3.2717_5.peg, 1116062.3.2724_7.peg, 1116062.3.3466_18.peg, ECMP0210176_RS04310, WP_000951213.1, 1116062.3.4566.peg, ECMP0210176_RS20550, ECMP0210176_RS16810, 1116062.3.4504.peg, ECMP0210176_RS11345, 1116062.3.4573.peg, ECMP0210176_RS23970, 1116062.3.4385_18.peg, ECMP0210176_RS15820, WP_000213028.1, WP_000526505.1, ECMP0210176_RS15380, WP_001130211.1, 1116062.3.387_4.peg, 1116062.3.4111_1.peg, ECMP0210176_RS22535, WP_001295694.1, WP_001237796.1, ECMP0210176_RS09455, ECMP0210176_RS03095, WP_000624298.1, ECMP0210176_RS17965, ECMP0210176_RS10575, ECMP0210176_RS16015